Generated from BioCyc Pathway/Genome Database (bioasp/shogen): pyruvate fermentation to propanoate I
Organism: an organism or community that the file does not name
3 reactions.
The model file names no subsystems; reactions are grouped by the subsystem or pathway that their identifiers have in BiGG, VMH, KEGG or MetaCyc, so a group may be only a fragment of its pathway.

- (R)-methylmalonyl-CoA: C25H35N7O19P3S ⇌ (S)-methylmalonyl-CoA: C25H35N7O19P3S in the CCO-CYTOSOL. (R)-2-Methyl-3-oxopropanoyl-CoA 2-epimerase, no gene assigned.
- (R)-methylmalonyl-CoA: C25H35N7O19P3S ⇌ succinyl-CoA: C25H35N7O19P3S in the CCO-CYTOSOL. (R)-2-Methyl-3-oxopropanoyl-CoA CoA-carbonylmutase, no gene assigned.
- propanoyl-CoA: C24H36N7O17P3S + succinate: C4H4O4 ⇌ propanoate: C3H5O2 + succinyl-CoA: C25H35N7O19P3S in the CCO-CYTOSOL. Propanoyl-CoA: succinate CoA-transferase, no gene assigned.